A KEGG organism pathway
Organism: Paraburkholderia acidisoli (Prokaryotes > Bacteria > Betaproteobacteria > Paraburkholderia)
The steps and any description are KEGG's general ones. This genome's genes are matched to them by orthology.

Reaction sequence 1:
1) Sulfate => Adenylyl sulfate. ATP + Sulfate <=> Diphosphate + Adenylyl sulfate (R00529, EC 2.7.7.4). Catalysed by sulfate adenylyltransferase subunit 1: FAZ98_03365; sulfate adenylyltransferase subunit 2: cysD (FAZ98_03360).
2) Adenylyl sulfate => 3'-Phosphoadenylyl sulfate. ATP + Adenylyl sulfate <=> ADP + 3'-Phosphoadenylyl sulfate (R00509, EC 2.7.1.25). Catalysed by adenylylsulfate kinase: cysC (FAZ98_03115), cysC (FAZ98_13775).
3) 3'-Phosphoadenylyl sulfate => Sulfite. Thioredoxin + 3'-Phosphoadenylyl sulfate <=> Thioredoxin disulfide + Sulfite + Adenosine 3',5'-bisphosphate (R02021, EC 1.8.4.8). Catalysed by phosphoadenosine phosphosulfate reductase: FAZ98_03355.
4) Sulfite => Hydrogen sulfide. Hydrogen sulfide + 3 NADP+ + 3 H2O <=> Sulfite + 3 NADPH + 3 H+ (R00858, EC 1.8.1.2). Catalysed by sulfite reductase (NADPH) flavoprotein alpha-component: FAZ98_29520; sulfite reductase (NADPH) hemoprotein beta-component: FAZ98_03345.

The pathway described above: Sulfur cycle - Paraburkholderia acidisoli
KEGG pathway pacs01320
Class: Pathway map

Sulfur is one of the six most common chemical elements CHNOPS that constitute living organisms. This map shows a biogeochemical cycle of sulfur compounds and how different microorganisms are responsible for chemical transformations under different environments including atmospheric, hydrospheric and lithospheric environments. Details of chemical reactions and responsible enzymes are shown in map00920 for Sulfur metabolism. Here chemical transformations are represented by KEGG modules, including sulfur reduction from elemental sulfur to hydrogen sulfide by sulfur-reducing bacteria and archaea, sulfide oxidation from hydrogen sulfide to elemental sulfur by sulfur-oxidizing phototrophs, sulfur oxidataion from thiosulfate to sulfate by sulfur-oxidizing chemotrophs, dissimilatory sulfate reduction by sulfate-reducing bacteria and archaea, and assimilatory sulfate reduction by both prokaryotes and eukaryotes excluding animals.

Modules complete in this genome:
Assimilatory sulfate reduction, sulfate => H2S (M00176)
